Lactobacillus herbarum strain TCF032-E4 (Tjmoutinho/Lactobacillus), a genome-scale metabolic model of Lactiplantibacillus herbarum: subsystems with one or two reactions
The model file names no subsystems; reactions are grouped by the subsystem or pathway that their identifiers have in BiGG, VMH, KEGG or MetaCyc, so a group may be only a fragment of its pathway.

- H2O + Isochorismate -> Pyruvate + 2,3-Dihydroxy-2,3-dihydrobenzoate in the cytosol. Isochorismate pyruvate-hydrolase (EC 3.3.2.1), encoded by 1670446_._3_._peg_._1183.
Subsystem: Biosynthesis of siderophore group nonribosomal peptides

- H2O + NAD + trans-2-Methyl-5-isopropylhexa-2,5-dienal <-> NADH + 2 H+ + trans-2-Methyl-5-isopropylhexa-2,5-dienoic acid in the cytosol. trans-2-Methyl-5-isopropylhexa-2,5-dienal dehydrogenase (EC 1.2.1.-), encoded by 1670446_._3_._peg_._1327.
- H2O + NAD + cis-2-Methyl-5-isopropylhexa-2,5-dienal <-> NADH + 2 H+ + cis-2-Methyl-5-isopropylhexa-2,5-dienoic acid in the cytosol. cis-2-Methyl-5-isopropylhexa-2,5-dienal dehydrogenase (EC 1.2.1.-), encoded by 1670446_._3_._peg_._1327.
Subsystem: Limonene and pinene degradation

- S-Ribosylhomocysteine -> Homocysteine + 4-5-dihydroxy-2-3-pentanedione in the cytosol. S-ribosylhomocysteine lyase (EC 4.4.1.21), encoded by 1670446_._3_._peg_._817.
Subsystem: S-adenosyl-L-methionine cycle I

- H2O + H+ + Guanosine <-> NH3 + Xanthosine in the cytosol. Guanosine aminohydrolase (EC 3.5.4.15), encoded by 1670446_._3_._peg_._1892.
Subsystem: superpathway of purines degradation in plants

- D-Arabinose5-phosphate <-> D-Ribulose5-phosphate in the cytosol. D-arabinose-5-phosphate aldose-ketose-isomerase (EC 5.3.1.13), encoded by 1670446_._3_._peg_._2705.
Subsystem: superpathway of (Kdo)2-lipid A biosynthesis

- H2O + PPi -> 2 Phosphate + H+ in the cytosol. diphosphate phosphohydrolase (EC 3.6.1.1), encoded by 1670446_._3_._peg_._1118.
Subsystem: (aminomethyl)phosphonate degradation

- D-Mucic acid -> H2O + 5-Dehydro-4-deoxy-D-glucarate in the cytosol. galactarate hydro-lyase (5-dehydro-4-deoxy-D-glucarate-forming) (EC 4.2.1.42), encoded by 1670446_._3_._peg_._1575.
- Phosphate + H+ + GDP-L-galactose <-> GDP + L-Galactose 1-phosphate in the cytosol. rxn07493 (EC 2.7.7.-, 2.7.7.69), encoded by 1670446_._3_._peg_._1144.
Subsystem: Ascorbate and aldarate metabolism

- NAD + 2-Deoxy-D-gluconate <-> NADH + H+ + 3-Dehydro-2-deoxy-D-gluconate in the cytosol. 2-deoxy-D-gluconate 3-dehydrogenase (EC 1.1.1.125), encoded by 1670446_._3_._peg_._2708.
Subsystem: 2-deoxy-D-glucose 6-phosphate degradation

- H2O + Inositol 1-phosphate -> Phosphate + L-Inositol in the cytosol. 1D-myo-Inositol 1-phosphate phosphohydrolase (EC 3.1.3.25), encoded by 1670446_._3_._peg_._2285.
- H2O + Inositol 4-phosphate -> Phosphate + L-Inositol in the cytosol. 1D-myo-Inositol 4-phosphate phosphohydrolase (EC 3.1.3.25), encoded by 1670446_._3_._peg_._2285.
Subsystem: Inositol phosphate metabolism

- H2O + NAD + beta-Alanopine <-> NADH + Pyruvate + H+ + beta-Alanine in the cytosol. N-(D-1-carboxyethyl)-beta-alanine:NAD+ oxidoreductase (beta-alanine-forming) (EC 1.5.1.26), encoded by 1670446_._3_._peg_._1139 or 1670446_._3_._peg_._875.
Subsystem: pyruvate fermentation to opines

- H2O + 2 H+ + Citrulline <-> CO2 + NH3 + Ornithine in the cytosol. L-Citrulline N5-carbamoyldihydrolase (EC 3.5.1.20), encoded by 1670446_._3_._peg_._261.
Subsystem: L-proline biosynthesis II (from arginine)

- UDP-N-acetyl-D-mannosamine + Undecaprenyl diphospho N-acetyl-glucosamine <-> UDP + N-Acetyl-beta-D-mannosaminyl-1,4-N-acetyl-D- glucosaminyldiphosphoundecaprenol in the cytosol. UDP-N-acetyl-D-mannosamine:N-acetyl-beta-D-glucosaminyldiphosphoundecaprenol beta-1,4-N-acetylmannosaminyltransferase (EC 2.4.1.187), encoded by 1670446_._3_._peg_._1774.
Subsystem: poly(ribitol phosphate) wall teichoic acid biosynthesis I (B. subtilis)

- 2 Sucrose <-> D-Glucose + 1F-beta-D-Fructosylsucrose in the cytosol. sucrose:sucrose 1'-beta-D-fructosyltransferase (EC 2.4.1.99), encoded by 1670446_._3_._peg_._1775.
Subsystem: fructan biosynthesis

- Glycerol [cytosol] <-> Glycerol [extracellular]. glycerol transport in/out via diffusion reversible, encoded by 1670446_._3_._peg_._1563 or 1670446_._3_._peg_._2816 or 1670446_._3_._peg_._2871 or 1670446_._3_._peg_._349.
Subsystem: glycerol degradation I

- ATP + Dephospho-CoA <-> Adenine + 2'-(5''-triphosphoribosyl)-3'-dephospho-CoA in the cytosol. ATP:3'-dephospho-CoA 5-triphosphoribosyltransferase (EC 2.4.2.52, 2.7.8.25), encoded by 1670446_._3_._peg_._437.
Subsystem: citrate lyase activation

- L-Arginine + Glyceraldehyde3-phosphate <-> Phosphate + H+ + L-N2-(2-Carboxyethyl)arginine in the cytosol. rxn03762 (EC 2.5.1.66), encoded by 1670446_._3_._peg_._1367 or 1670446_._3_._peg_._427.
Subsystem: Clavulanic acid biosynthesis

- H2O + Acetyl-CoA + Acetoacetyl-CoA -> CoA + H+ + HMG-CoA in the cytosol. acetyl-CoA:acetoacetyl-CoA C-acetyltransferase (thioester-hydrolysing, carboxymethyl-forming) (EC 2.3.3.10, 4.1.3.5), encoded by 1670446_._3_._peg_._2157.
Subsystem: Synthesis and degradation of ketone bodies

- 2 GSH + 15(S)-HPETE <-> H2O + Oxidized glutathione + 15(S)-HETE in the cytosol. Glutathione: 15-HPETE oxidoreductase (EC 1.11.1.9), encoded by 1670446_._3_._peg_._2035.
- 2 GSH + 5(S)-HPETE <-> H2O + Oxidized glutathione + 5-HETE in the cytosol. Glutathione: 5-HPETE oxidoreductase (EC 1.11.1.9), encoded by 1670446_._3_._peg_._2035.
Subsystem: Arachidonic acid metabolism

- CMP + 2 H+ + Plasmenylethanolamine <-> CDPethanolamine + 1-Alkenyl-2-acylglycerol in the cytosol. rxn07261 (EC 2.7.8.1), encoded by 1670446_._3_._peg_._2331.
- CDPethanolamine + 1-Alkyl-2-acylglycerol <-> CMP + 2 H+ + 1-Alkyl-2-acylglycerophosphoethanolamine in the cytosol. CDPethanolamine:1-alkyl-2-acylglycerol ethanolaminephosphotransferase (EC 2.7.8.1), encoded by 1670446_._3_._peg_._2331.
Subsystem: Ether lipid metabolism

- ATP + Lipoate <-> PPi + Lipoyl-AMP in the cytosol. ATP:lipoate adenylyltransferase (EC 2.7.7.63), encoded by 1670446_._3_._peg_._1615.
Subsystem: Lipoic acid metabolism

- UDP-galactose + Undecaprenylphosphate <-> UMP + alpha-D-Galactosyl-diphosphoundecaprenol in the cytosol. UDP galactose:undecaprenyl-phosphate galactose phosphotransferase (EC 2.7.8.6), encoded by 1670446_._3_._peg_._1589.
Subsystem: succinoglycan biosynthesis

- H+ + Selenophosphate + L-Seryl-tRNA(Sec) <-> Phosphate + L-Selenocysteinyl-tRNA(Sec) in the cytosol. selenophosphate:L-seryl-tRNASec selenium transferase (EC 2.9.1.1), encoded by 1670446_._3_._peg_._837.
Subsystem: Selenocompound metabolism

- H2O + NAD + 1-Hydroxy-2-naphthaldehyde <-> NADH + 2 H+ + 1-Hydroxy-2-naphthoate in the cytosol. rxn03921 (EC 1.2.1.-), encoded by 1670446_._3_._peg_._1327.
- H2O + NAD + o-Formylbenzoic acid <-> NADH + 2 H+ + Phthalate in the cytosol. 2-formylbenzoate:NAD+ oxidoreductase (EC 1.2.1.78), encoded by 1670446_._3_._peg_._1327.
Subsystem: Polycyclic aromatic hydrocarbon degradation

- 2-Oxo-6-aminocaproate -> H2O + H+ + delta1-Piperideine-2-carboxylate in the cytosol. 6-Amino-2-oxohexanoate cyclation, no gene assigned.
- H2O + NADP + Lysopine <-> NADPH + Pyruvate + L-Lysine + H+ in the cytosol. N2-(D-1-carboxylethyl)-L-lysine:NADP+ oxidoreductase (L-lysine-forming) (EC 1.5.1.16), encoded by 1670446_._3_._peg_._1770 or 1670446_._3_._peg_._1771.
Subsystem: Lysine degradation

- NAD + trans-3-Chloro-2-propene-1-ol <-> NADH + H+ + 3-Chloroallyl aldehyde in the cytosol. trans-3-Chloro-2-propene-1-ol:NAD+ oxidoreductase (EC 1.1.1.1), encoded by 1670446_._3_._peg_._1035 or 1670446_._3_._peg_._1199 or 1670446_._3_._peg_._2041 or 1670446_._3_._peg_._2725 or 1670446_._3_._peg_._291.
- NAD + cis-3-Chloro-2-propene-1-ol <-> NADH + H+ + cis-3-Chloroallyl aldehyde in the cytosol. cis-3-Chloro-2-propene-1-ol:NAD+ oxidoreductase (EC 1.1.1.1), encoded by 1670446_._3_._peg_._1035 or 1670446_._3_._peg_._1199 or 1670446_._3_._peg_._2041 or 1670446_._3_._peg_._2725 or 1670446_._3_._peg_._291.
Subsystem: Chloroalkane and chloroalkene degradation

- S-Adenosyl-L-methionine + Apigenin <-> S-Adenosyl-homocysteine + H+ + Acacetin in the cytosol. S-Adenosyl-L-methionine:5,7,4'-trihydroxyflavone 4'-O-methyltransferase (EC 2.1.1.75), encoded by 1670446_._3_._peg_._1284.
Subsystem: Flavone and flavonol biosynthesis

- ACTN <-> (S)-Acetoin in the cytosol. (R)-Acetoin racemase (EC 5.1.2.4), encoded by 1670446_._3_._peg_._1049 or 1670446_._3_._peg_._2496.
Subsystem: Butanoate metabolism

- Isopentenyldiphosphate + Farnesyldiphosphate -> PPi + H+ + trans,trans,cis-Geranylgeranyl diphosphate in the cytosol. Farnesyl diphosphate:Isopentenyl diphosphate farnesyl cistransferase (EC 2.5.1.-), encoded by 1670446_._3_._peg_._2123.
Subsystem: rubber biosynthesis

- H2O + NADP + Nitrite <-> NADPH + H+ + Nitrate in the cytosol. nitrite:NADP+ oxidoreductase (EC 1.7.1.2, 1.7.1.3), encoded by 1670446_._3_._peg_._1825.
Subsystem: Nitrogen metabolism

- DMAPP + Leachianone G <-> PPi + H+ + Sophoraflavanone G in the cytosol. dimethylallyl-diphosphate:leachianone-G 2''-dimethylallyltransferase (EC 2.5.1.71), encoded by 1670446_._3_._peg_._2450.
Subsystem: sophoraflavanone G biosynthesis

- NAD + Galactitol 1-phosphate <-> NADH + L-Tagatose 6-phosphate in the cytosol. galactitol-1-phosphate:NAD+ oxidoreductase (EC 1.1.1.251), encoded by 1670446_._3_._peg_._2664.
Subsystem: galactitol degradation

- Phosphoenolpyruvate + Glycerone <-> Pyruvate + Glycerone-phosphate in the cytosol. Phosphoenolpyruvate:glycerone phosphotransferase (EC 2.7.1.121), encoded by 1670446_._3_._peg_._2870 or 1670446_._3_._peg_._2870 or 1670446_._3_._peg_._2869 or (1670446_._3_._peg_._2867 or 1670446_._3_._peg_._2868).
Subsystem: glycerol degradation V

- NAD + 1-Alcohol <-> NADH + H+ + RCHO in the cytosol. primary_alcohol:NAD+ oxidoreductase (EC 1.1.1.1, 1.1.1.71), encoded by 1670446_._3_._peg_._1035 or 1670446_._3_._peg_._1199 or 1670446_._3_._peg_._2041 or 1670446_._3_._peg_._2725 or 1670446_._3_._peg_._291.
- 2 Acetyl-CoA -> CoA + Acetoacetyl-CoA in the cytosol. Acetyl-CoA:acetyl-CoA C-acetyltransferase (EC 2.3.1.9), no gene assigned.
Subsystem: Fatty Acid Degradation

- NAD + 6-Phospho-D-gluconate <-> NADH + CO2 + D-Ribulose5-phosphate in the cytosol. rxn11040 (EC 1.1.1.343, 1.1.1.44), encoded by 1670446_._3_._peg_._1605 or 1670446_._3_._peg_._2414.
Subsystem: heterolactic fermentation

- ADP [cytosol] + Phosphate [cytosol] + 4 H+ [extracellular] <-> H2O [cytosol] + ATP [cytosol] + 3 H+ [cytosol]. F(1)-ATPase (EC 3.6.3.14, 7.1.2.2), encoded by 1670446_._3_._peg_._428 and 1670446_._3_._peg_._429 and 1670446_._3_._peg_._430 and 1670446_._3_._peg_._431.
Subsystem: ATP biosynthesis

- L-Alanine <-> D-Alanine in the cytosol. alanine racemase (EC 5.1.1.1), encoded by 1670446_._3_._peg_._1380.
- ATP + 2 D-Alanine -> ADP + Phosphate + H+ + Ala-Ala in the cytosol. D-AlanineD-Alanine ligase (ADP-forming) (EC 6.3.2.4), no gene assigned.
Subsystem: D-Alanine metabolism

- L-Malate <-> H2O + Fumarate in the cytosol. (S)-malate hydro-lyase (fumarate-forming) (EC 4.2.1.2), encoded by 1670446_._3_._peg_._1512.
Subsystem: Citrate cycle (TCA cycle)

- CTP + KDO -> PPi + H+ + CMP-KDO in the cytosol. CTP:3-deoxy-D-manno-octulosonate cytidylyltransferase (EC 2.7.7.38), encoded by 1670446_._3_._peg_._2122.
Subsystem: Lipopolysaccharide biosynthesis

- D-Lactate + Ubiquinone-8 -> Pyruvate + Ubiquinol-8 in the cytosol. D-lactate dehydrogenase (EC 1.1.-.-, 1.1.2.4, 1.1.5.-), encoded by 1670446_._3_._peg_._2148 or 1670446_._3_._peg_._724.
Subsystem: superpathway of methylglyoxal degradation

- NADH + H+ + Ubiquinone-8 -> NAD + Ubiquinol-8 in the cytosol. dihydronicotinamide adenine dinucleotide-coenzyme Q reductase (EC 1.6.5.2, 1.6.5.3, 1.6.5.9), encoded by 1670446_._3_._peg_._268.
Subsystem: aerobic respiration I (cytochrome c)

- H2O + 2'-Hydroxybiphenyl-2-sulfinate <-> Sulfite + 2-Biphenylol in the cytosol. 2'-hydroxybiphenyl-2-sulfinate sulfohydrolase (EC 3.13.1.3), encoded by 1670446_._3_._peg_._2874.
Subsystem: dibenzothiophene desulfurization

- H2O + 3-Ketolactose <-> beta-D-Glucose + 3-Keto-beta-D-galactose in the cytosol. 3-Ketolactose galactohydrolase (EC 3.2.1.23), encoded by 1670446_._3_._peg_._1430.
Subsystem: lactose degradation II

- Violaxanthin <-> Neoxanthin in the cytosol. violaxanthin-neoxanthin isomerase (epoxide-opening) (EC 5.3.99.9), encoded by 1670446_._3_._peg_._1270 or 1670446_._3_._peg_._1279 or 1670446_._3_._peg_._1797.
- 9'-cis-Neoxanthin <-> 9-cis-Violaxanthin in the cytosol. violaxanthin-neoxanthin isomerase (epoxide-opening) (EC 5.3.99.9), encoded by 1670446_._3_._peg_._1270 or 1670446_._3_._peg_._1279 or 1670446_._3_._peg_._1797.
Subsystem: Carotenoid biosynthesis

- (Z)-Phenylacetaldehyde oxime <-> H2O + Benzyl cyanide in the cytosol. (Z)-phenylacetaldehyde-oxime hydro-lyase (EC 4.99.1.7), encoded by 1670446_._3_._peg_._1380.
Subsystem: Cyanoamino acid metabolism

- Isopentenyldiphosphate + Geranylgeranyl diphosphate -> PPi + H+ + pendp in the cytosol. geranylgeranyl-diphosphate:isopentenyl-diphosphate transtransferase (EC 2.5.1.81), encoded by 1670446_._3_._peg_._1491 or 1670446_._3_._peg_._1492.
Subsystem: ophiobolin F biosynthesis

- NADH + H+ + Chloral hydrate <-> H2O + NAD + Trichloroethanol in the cytosol. Trichloroethanol:NAD+ oxidoreductase (EC 1.1.1.1), encoded by 1670446_._3_._peg_._1035 or 1670446_._3_._peg_._1199 or 1670446_._3_._peg_._2041 or 1670446_._3_._peg_._2725 or 1670446_._3_._peg_._291.
Subsystem: Metabolism of xenobiotics by cytochrome P450

- ATP + Glycerol <-> ADP + H+ + Glycerol-3-phosphate in the cytosol. ATP:glycerol 3-phosphotransferase (EC 2.7.1.30), encoded by 1670446_._3_._peg_._347 or 1670446_._3_._peg_._580.
- NAD + Glycerol <-> NADH + H+ + D-Glyceraldehyde in the cytosol. Glycerol:NAD+ oxidoreductase (EC 1.1.1.-, 1.1.1.1, 1.1.1.21), encoded by 1670446_._3_._peg_._1035 or 1670446_._3_._peg_._1199 or 1670446_._3_._peg_._2041 or 1670446_._3_._peg_._2725 or 1670446_._3_._peg_._291.
Subsystem: Glycerolipid metabolism

- CMP-N-acetylneuraminate + GM3 <-> CMP + H+ + GD3 in the cytosol. CMP-N-acetylneuraminate:alpha-N-acetylneuraminyl-2,3-beta-D-galactoside alpha-2,8-N-acetylneuraminyltransferase (EC 2.4.99.8), encoded by 1670446_._3_._peg_._2478.
- H2O + GM1 <-> Galactose + GM2 in the cytosol. D-Galactosyl-N-acetyl-D-galactosaminyl-(N-acetylneuraminyl)-D- galactosyl-D-glucosylceramide galactohydrolase (EC 3.2.1.23), encoded by 1670446_._3_._peg_._1430.
Subsystem: Glycosphingolipid biosynthesis - ganglio series

- H+ + 4-Carboxymuconolactone -> CO2 + 3-oxoadipate-enol-lactone in the cytosol. 4-Carboxymuconolactone carboxy-lyase (EC 4.1.1.44), encoded by 1670446_._3_._peg_._1022 or 1670446_._3_._peg_._2528 or 1670446_._3_._peg_._895 or 1670446_._3_._peg_._896.
- H2O + NADP + CO2 + Quinol -> NADPH + O2 + 2 H+ + 4-Hydroxybenzoate in the cytosol. 4-hydroxybenzoate,NADPH:oxygen oxidoreductase (1-hydroxylating, decarboxylating) (EC 1.14.13.64), no gene assigned.
Subsystem: Benzoate degradation

- Homocysteine + S-Methyl-L-methionine <-> 2 L-Methionine + H+ in the cytosol. S-methylmethionine homocysteine transmethylase (EC 2.1.1.10), encoded by 1670446_._3_._peg_._1764.
Subsystem: L-methionine salvage from L-homocysteine

- ATP + DMAPP <-> PPi + H+ + Isopentenyl-ATP in the cytosol. 2-Isopentenyl-diphosphate:ATP delta2-isopentenyltransferase (EC 2.5.1.-, 2.5.1.112), encoded by 1670446_._3_._peg_._219.
- ADP + DMAPP <-> PPi + H+ + Isopentenyl-ADP in the cytosol. 2-Isopentenyl-diphosphate:ADP delta2-isopentenyltransferase (EC 2.5.1.-, 2.5.1.112), encoded by 1670446_._3_._peg_._219.
Subsystem: Zeatin biosynthesis

- NADPH + H+ + N2-Acetyl-L-aminoadipyl-delta-phosphate -> NADP + Phosphate + N2-Acetyl-L-aminoadipate semialdehyde in the cytosol. rxn04658 (EC 1.2.1.-), encoded by 1670446_._3_._peg_._1327.
Subsystem: L-lysine biosynthesis V

- Farnesyldiphosphate <-> PPi + H+ + alpha-Farnesene in the cytosol. (2E,6E)-farnesyl-diphosphate lyase [(3E,6E)-alpha-farnesene-forming] (EC 4.2.3.46), encoded by 1670446_._3_._peg_._2107.
Subsystem: Sesquiterpenoid and triterpenoid biosynthesis

- PRPP + 5-FU <-> PPi + 5-Fluorouridine monophosphate in the cytosol. 5-fluorouridine monophosphate:diphosphate phospho-alpha-D-ribosyl-transferase (EC 2.4.2.10), encoded by 1670446_._3_._peg_._513.
- H2O + H+ + 5'-Deoxy-5-fluorocytidine <-> NH3 + Doxifluridine in the cytosol. 5'-deoxy-5-fluorocytidine aminohydrolase (EC 3.5.4.5), encoded by 1670446_._3_._peg_._2475.
Subsystem: Drug metabolism - other enzymes

- H2O + Acrylamide -> NH3 + Acrylate in the cytosol. AMID5 (EC 3.5.1.4), encoded by 1670446_._3_._peg_._361.
Subsystem: Styrene degradation

- CO2 + 2-Oxobutyrate <-> H+ + Methyloxaloacetate in the cytosol. methyloxaloacetate carboxy-lyase (2-oxobutanoate-forming) (EC 4.1.1.3), encoded by 1670446_._3_._peg_._2559.
Subsystem: C5-Branched dibasic acid metabolism

- O2 + 2 p-hydroxyphenylpyruvate <-> 2 CO2 + 2 4-Hydroxyphenylacetate in the cytosol. 4-Hydroxyphenylpyruvate:oxygen oxidoreductase (decarboxylating) (EC 1.2.3.13), encoded by 1670446_._3_._peg_._1102 or 1670446_._3_._peg_._2052 or 1670446_._3_._peg_._695.
- NAD + 3,4-Dihydroxyphenylethyleneglycol <-> NADH + H+ + 3,4-Dihydroxymandelaldehyde in the cytosol. 3,4-Dihydroxyphenylethyleneglycol:NAD+ oxidoreductase (EC 1.1.1.1), encoded by 1670446_._3_._peg_._1035 or 1670446_._3_._peg_._1199 or 1670446_._3_._peg_._2041 or 1670446_._3_._peg_._2725 or 1670446_._3_._peg_._291.
Subsystem: Tyrosine metabolism

- ATP + Sedoheptulose7-phosphate <-> ADP + H+ + Sedoheptulose 1,7-bisphosphate in the cytosol. ATP:Sedoheptulose 7-phosphate 1-phosphotransferase (EC 2.7.1.11), encoded by 1670446_._3_._peg_._1169 or (1670446_._3_._peg_._1451 or 1670446_._3_._peg_._95).
Subsystem: sedoheptulose bisphosphate bypass

- NADP + D-glucose-6-phosphate <-> NADPH + H+ + 6-phospho-D-glucono-1-5-lactone in the cytosol. D-glucose-6-phosphate:NADP+ 1-oxidoreductase (EC 1.1.1.363, 1.1.1.49), encoded by 1670446_._3_._peg_._1641 or 1670446_._3_._peg_._978.
Subsystem: pentose phosphate pathway (oxidative branch) I

- D-Arabinonate <-> H2O + 2-Dehydro-3-deoxy-D-xylonate in the cytosol. D-Arabinonate hydro-lyase (EC 4.2.1.5), encoded by 1670446_._3_._peg_._2839.
Subsystem: superpathway of pentose and pentitol degradation

- NAD + CoA + 3MOP -> NADH + CO2 + 2-Methylbutyryl-CoA in the cytosol. (S)-3-methyl-2-oxopentanoate:NAD+ 2-oxidoreductase (CoA-methylbutanoylating) (EC 1.2.1.-, 1.2.1.25), no gene assigned.
Subsystem: L-isoleucine degradation I

- NAD + CoA + 4MOP -> NADH + CO2 + Isovaleryl-CoA in the cytosol. 4-methyl-2-oxopentanoate:NAD+ oxidoreductase (CoA-mehtylpropanoylating) (EC 1.2.1.25), no gene assigned.
Subsystem: L-leucine degradation I

- NADP + 2 PPi + H+ + Supraene -> NADPH + 2 Farnesyldiphosphate in the cytosol. Squalene synthase (EC 2.5.1.21), no gene assigned.
Subsystem: superpathway of ergosterol biosynthesis I

- UDP-N-acetylglucosamine + Undecaprenylphosphate -> UMP + Undecaprenyl diphospho N-acetyl-glucosamine in the cytosol. UDP-N-acetyl-D-glucosamine:undecaprenyl-phosphate N-acetyl-D-glucosamine phosphotransferase (EC 2.7.8.33), no gene assigned.
Subsystem: enterobacterial common antigen biosynthesis